Anaeromyxobacter_dehalogenans_2CP-C_SEED_model (yw595/SEED): Leucine Degradation and HMG-CoA Metabolism
Organism: Anaeromyxobacter dehalogenans
8 reactions and 12 genes.

- HMG-CoA <-> H2O + 3-Methylglutaconyl-CoA in the cytosol. (S)-3-Hydroxy-3-methylglutaryl-CoA hydro-lyase (EC 4.2.1.18), encoded by peg.1640.
- ATP + H2CO3 + Dimethylacryloyl-CoA <-> ADP + Phosphate + H+ + 3-Methylglutaconyl-CoA in the cytosol. 3-Methylcrotonoyl-CoA:carbon-dioxide ligase (ADP-forming) (EC 6.4.1.4), encoded by (peg.1641) or (peg.255) or (peg.2960).
- 2-Oxoglutarate + L-Leucine <-> L-Glutamate + 4MOP in the cytosol. L-Leucine:2-oxoglutarate aminotransferase (EC 2.6.1.6), encoded by (peg.1049) or (peg.2646) or (peg.3417).
- TPP + H+ + 4MOP -> CO2 + 3-Methyl-1-hydroxybutyl-TPP in the cytosol. rxn07432 (EC 1.2.4.4), encoded by peg.1820 and peg.1821.
- Lipoamide + 3-Methyl-1-hydroxybutyl-TPP <-> TPP + S-(3-Methylbutanoyl)-dihydrolipoamide-E in the cytosol. rxn07433 (EC 1.2.4.4), encoded by peg.1820 and peg.1821.
- Dihydrolipoamide + Isovaleryl-CoA <-> CoA + S-(3-Methylbutanoyl)-dihydrolipoamide-E in the cytosol. 3-methylbutanoyl-CoA:enzyme N6-(dihydrolipoyl)lysine (EC 2.3.1.168), encoded by peg.1819.
- HMG-CoA <-> Acetyl-CoA + Acetoacetate in the cytosol. (S)-3-Hydroxy-3-methylglutaryl-CoA acetoacetate-lyase (EC 4.1.3.4), encoded by peg.1639.
- ATP + CoA + H+ + Acetoacetate -> PPi + AMP + Acetoacetyl-CoA in the cytosol. Acetoacetate:CoA ligase (AMP-forming) (EC 6.2.1.16), encoded by peg.3001.